Pathway: O-Antigen nucleotide sugar biosynthesis - Sphingorhabdus sp. M41
KEGG pathway sphg00541
Organism: Sphingorhabdus sp. M41 (Prokaryotes > Bacteria > Alphaproteobacteria > Sphingorhabdus)
The steps and any description are KEGG's general ones. This genome's genes are matched to them by orthology.
Class: Metabolism > Glycan biosynthesis and metabolism

UDP-ManNAcA biosynthesis, UDP-GlcNAc => UDP-ManNAcA (module M01014, complete in this genome)
Step 1: UDP-N-acetyl-alpha-D-glucosamine <=> UDP-N-acetyl-D-mannosamine (R00420, EC 5.1.3.14). Catalysed by UDP-N-acetylglucosamine 2-epimerase (non-hydrolysing): AZE99_09880.
Step 2: UDP-N-acetyl-D-mannosamine => UDP-N-acetyl-D-mannosaminouronate. UDP-N-acetyl-D-mannosamine + 2 NAD+ + H2O <=> UDP-N-acetyl-D-mannosaminouronate + 2 NADH + 2 H+ (R03317, EC 1.1.1.336). Catalysed by UDP-N-acetyl-D-mannosaminuronic acid dehydrogenase: AZE99_09885.

UDP-L-FucNAc biosynthesis, UDP-GlcNAc => UDP-L-FucNAc (module M00923, partly present)
Step 1: UDP-N-acetyl-alpha-D-glucosamine => UDP-2-acetamido-2,6-dideoxy-beta-L-arabino-hexos-4-ulose. UDP-N-acetyl-alpha-D-glucosamine <=> UDP-2-acetamido-2,6-dideoxy-beta-L-arabino-hexos-4-ulose + H2O (R09697, EC 4.2.1.115). Catalysed by UDP-N-acetylglucosamine 4,6-dehydratase: AZE99_15315.
Step 2: UDP-2-acetamido-2,6-dideoxy-beta-L-arabino-hexos-4-ulose => UDP-2-acetamido-2,6-dideoxy-beta-L-lyxo-4-hexulose. Reaction R12553. No gene is listed for this step.
Step 3: UDP-2-acetamido-2,6-dideoxy-beta-L-lyxo-4-hexulose => UDP-2-acetamido-2,6-dideoxy-beta-L-talose. Reaction R12552. No gene is listed for this step.
Step 4: UDP-2-acetamido-2,6-dideoxy-beta-L-talose <=> UDP-N-acetyl-beta-L-fucosamine (R10676, EC 5.1.3.28). Catalysed by UDP-N-acetyl-L-fucosamine synthase: AZE99_15320.

Further reactions
* UDP-N-acetyl-alpha-D-glucosamine => UDP-2-acetamido-4-dehydro-2,6-dideoxyglucose. UDP-N-acetyl-alpha-D-glucosamine <=> UDP-2-acetamido-4-dehydro-2,6-dideoxyglucose + H2O (R10266, EC 4.2.1.135). Catalysed by UDP-N-acetylglucosamine 4,6-dehydratase: AZE99_09855.
* UDP-glucose => UDP-glucuronate. UDP-glucose + H2O + 2 NAD+ <=> UDP-glucuronate + 2 NADH + 2 H+ (R00286, EC 1.1.1.22). Catalysed by UDPglucose 6-dehydrogenase: AZE99_09860.
* dTDP-4-dehydro-beta-L-rhamnose => dTDP-L-rhamnose. dTDP-L-rhamnose + NADP+ <=> dTDP-4-dehydro-beta-L-rhamnose + NADPH + H+ (R02777, EC 1.1.1.133). Catalysed by dTDP-4-dehydrorhamnose reductase: AZE99_15310.
* D-Mannose 1-phosphate <=> GDP-mannose. GTP + D-Mannose 1-phosphate <=> Diphosphate + GDP-mannose (R00885, EC 2.7.7.13). Catalysed by mannose-1-phosphate guanylyltransferase: AZE99_09870, AZE99_15275.
* D-Glucose 1-phosphate <=> UDP-glucose. UTP + D-Glucose 1-phosphate <=> Diphosphate + UDP-glucose (R00289, EC 2.7.7.9). Catalysed by UTP--glucose-1-phosphate uridylyltransferase: AZE99_01765.
* N-Acetyl-alpha-D-glucosamine 1-phosphate => UDP-N-acetyl-alpha-D-glucosamine. UTP + N-Acetyl-alpha-D-glucosamine 1-phosphate <=> Diphosphate + UDP-N-acetyl-alpha-D-glucosamine (R00416, EC 2.7.7.23). Catalysed by bifunctional UDP-N-acetylglucosamine pyrophosphorylase / glucosamine-1-phosphate N-acetyltransferase: glmU (AZE99_08355).

Other genes on the map
* AZE99_01050: UDP-glucose 4-epimerase [K01784; EC 5.1.3.2]
* AZE99_15775: protein CapI [K08679; EC 5.1.3.6]
* AZE99_09865: hypothetical protein [K01809; EC 5.3.1.8]
* AZE99_00290: phosphomannomutase [K01840; EC 5.4.2.8]

Modules complete in this genome
* UDP-ManNAcA biosynthesis, UDP-GlcNAc => UDP-ManNAcA (M01014)
